A KEGG organism pathway
Organism: Halomonas sp. SF2003 (Prokaryotes > Bacteria > other Gammaproteobacteria > Halomonas)
The steps and any description are KEGG's general ones. This genome's genes are matched to them by orthology.

## Reaction sequence 1
(1) 5-Phospho-alpha-D-ribose 1-diphosphate <=> 1-(5-Phospho-D-ribosyl)-ATP. 1-(5-Phospho-D-ribosyl)-ATP + Diphosphate <=> ATP + 5-Phospho-alpha-D-ribose 1-diphosphate (R01071, EC 2.4.2.17). Catalysed by ATP phosphoribosyltransferase: C8233_07580; ATP phosphoribosyltransferase regulatory subunit: C8233_05710.
(2) 1-(5-Phospho-D-ribosyl)-ATP => Phosphoribosyl-AMP. 1-(5-Phospho-D-ribosyl)-ATP + H2O <=> Phosphoribosyl-AMP + Diphosphate (R04035, EC 3.6.1.31). Catalysed by phosphoribosyl-ATP pyrophosphohydrolase: C8233_13100.
(3) Phosphoribosyl-AMP => 5-(5-Phospho-D-ribosylaminoformimino)-1-(5-phosphoribosyl)-imidazole-4-carboxamide. Phosphoribosyl-AMP + H2O <=> 5-(5-Phospho-D-ribosylaminoformimino)-1-(5-phosphoribosyl)-imidazole-4-carboxamide (R04037, EC 3.5.4.19). Catalysed by phosphoribosyl-AMP cyclohydrolase: C8233_02240.
(4) 5-(5-Phospho-D-ribosylaminoformimino)-1-(5-phosphoribosyl)-imidazole-4-carboxamide <=> N-(5'-Phospho-D-1'-ribulosylformimino)-5-amino-1-(5''-phospho-D-ribosyl)-4-imidazolecarboxamide (R04640, EC 5.3.1.16). Catalysed by phosphoribosylformimino-5-aminoimidazole carboxamide ribotide isomerase: hisA (C8233_10160).
(5) N-(5'-Phospho-D-1'-ribulosylformimino)-5-amino-1-(5''-phospho-D-ribosyl)-4-imidazolecarboxamide => D-erythro-1-(Imidazol-4-yl)glycerol 3-phosphate. N-(5'-Phospho-D-1'-ribulosylformimino)-5-amino-1-(5''-phospho-D-ribosyl)-4-imidazolecarboxamide + L-Glutamine <=> D-erythro-1-(Imidazol-4-yl)glycerol 3-phosphate + 1-(5'-Phosphoribosyl)-5-amino-4-imidazolecarboxamide + L-Glutamate (R04558, EC 4.3.2.10). Catalysed by imidazole glycerol-phosphate synthase subunit HisF: C8233_10165; imidazole glycerol-phosphate synthase subunit HisH: C8233_10155.
(6) D-erythro-1-(Imidazol-4-yl)glycerol 3-phosphate => 3-(Imidazol-4-yl)-2-oxopropyl phosphate. D-erythro-1-(Imidazol-4-yl)glycerol 3-phosphate <=> 3-(Imidazol-4-yl)-2-oxopropyl phosphate + H2O (R03457, EC 4.2.1.19). Catalysed by imidazoleglycerol-phosphate dehydratase: C8233_10150.
(7) 3-(Imidazol-4-yl)-2-oxopropyl phosphate <=> L-Histidinol phosphate. L-Histidinol phosphate + 2-Oxoglutarate <=> 3-(Imidazol-4-yl)-2-oxopropyl phosphate + L-Glutamate (R03243, EC 2.6.1.9). Catalysed by histidinol-phosphate aminotransferase: C8233_04040, C8233_10220, C8233_10770.
(8) L-Histidinol phosphate => L-Histidinol. L-Histidinol phosphate + H2O <=> L-Histidinol + Orthophosphate (R03013, EC 3.1.3.15). Catalysed by histidinol-phosphatase: C8233_15065, C8233_15310.
(9) L-Histidinol => L-Histidinal. L-Histidinol + NAD+ <=> L-Histidinal + NADH + H+ (R03012, EC 1.1.1.23). Catalysed by histidinol dehydrogenase: hisD (C8233_07575).
(10) L-Histidinal => L-Histidine. L-Histidinal + H2O + NAD+ <=> L-Histidine + NADH + H+ (R01163, EC 1.1.1.23). Catalysed by histidinol dehydrogenase: hisD.

## Further reactions
  L-Histidine => Urocanate. L-Histidine <=> Urocanate + Ammonia (R01168, EC 4.3.1.3). Catalysed by histidine ammonia-lyase: C8233_15150.
  L-Glutamate + L-Cysteine => gamma-L-Glutamyl-L-cysteine. ATP + L-Glutamate + L-Cysteine <=> ADP + Orthophosphate + gamma-L-Glutamyl-L-cysteine (R00894, EC 6.3.2.2). Catalysed by glutamate---cysteine ligase: C8233_15290.
  Imidazole-4-acetaldehyde => Imidazole-4-acetate. Imidazole-4-acetaldehyde + NAD+ + H2O <=> Imidazole-4-acetate + NADH + H+ (R04065, EC 1.2.1.3). Catalysed by aldehyde dehydrogenase (NAD+): C8233_00470, C8233_04465.

Name of this pathway: Histidine metabolism - Halomonas sp. SF2003
KEGG pathway haf00340
Class: Metabolism > Amino acid metabolism

## Modules complete in this genome
  Histidine biosynthesis, PRPP => histidine (M00026)
